One subsystem of SRR9221926.asm1 (Gibbons-Lab/2021_microbiome_course_data), a genome-scale metabolic model of an organism or community that the file does not name: 54 reactions and 48 genes.
The model file names no subsystems; reactions are grouped by the subsystem or pathway that their identifiers have in BiGG, VMH, KEGG or MetaCyc, so a group may be only a fragment of its pathway.

1. Copper (Cu+2) ABC transporter (periplasm), EC 3.6.3.4
   ATP [cytosol] + Copper [cytosol] + H2O [cytosol] => ADP [cytosol] + Copper [periplasm] + H+ [cytosol] + Phosphate [cytosol]
   Genes: k141_1066_4 or k141_2395_51 or k141_625_28

2. 23dhbsz3  Fe III import
   2-3-dihydroxybenzoylserine trimer-Fe-III [extracellular space] + H+ [periplasm] => 2-3-dihydroxybenzoylserine trimer-Fe-III [periplasm] + H+ [cytosol]
   Genes: k141_782_18

3. 23dhbsz3 Fe III transport via ABC system periplasm
   ATP [cytosol] + 2-3-dihydroxybenzoylserine trimer-Fe-III [periplasm] + H2O [cytosol] => ADP [cytosol] + 2-3-dihydroxybenzoylserine trimer-Fe-III [cytosol] + H+ [cytosol] + Phosphate [cytosol]
   Genes: k141_623_518

4. Fe3dhbzs3 Fe III reduction and offloading
   FADH2 + 2 2-3-dihydroxybenzoylserine trimer-Fe-III => 2 2-3-dihydroxybenzoylserine trimer + FAD + 2 Fe2+ + 4 H+  (cytosol)

5. 23DHBS polymer hydrolase
   2-3-dihydroxybenzoylserine trimer + H2O => 2-3-dihydroxybenzoylserine dimer + 2,3-dihydroxybenzoylserine + H+  (cytosol)

6. 23DHBS polymer hydrolase
   2-3-dihydroxybenzoylserine dimer + H2O => 2 2,3-dihydroxybenzoylserine + H+  (cytosol)

7. Iron (II) transport via ABC system (periplasm)
   ATP [cytosol] + Fe2+ [periplasm] + H2O [cytosol] => ADP [cytosol] + Fe2+ [cytosol] + H+ [cytosol] + Phosphate [cytosol]
   Genes: k141_623_32 or (k141_782_135 and k141_782_136 and k141_782_137)

8. Iron (II) transport in via proton symport (periplasm)
   Fe2+ [periplasm] + H+ [periplasm] => Fe2+ [cytosol] + H+ [cytosol]
   Genes: k141_782_83

9. Iron transport from ferric-dicitrate via ABC system (periplasm)
   ATP [cytosol] + Fe(III)dicitrate [periplasm] + H2O [cytosol] => ADP [cytosol] + 2 Citrate [cytosol] + Iron (Fe3+) [cytosol] + H+ [cytosol] + Phosphate [cytosol]
   Genes: k141_623_518 or (k141_623_518 and k141_623_519) or (k141_623_744 and k141_623_745 and k141_623_746)

10. Fe-enterobactin transport via ABC system (periplasm), EC 3.6.3.34
   ATP [cytosol] + Fe-enterobactin [periplasm] + H2O [cytosol] => ADP [cytosol] + Fe-enterobactin [cytosol] + H+ [cytosol] + Phosphate [cytosol]
   Genes: k141_623_518 or (k141_623_518 and k141_782_12)

11. Fe-enterobactin reduction (Fe(III)-unloading)
   2 Fe-enterobactin + Reduced riboflavin => 2 Enterochelin + 2 Fe2+ + 2 H+ + Riboflavin C17H20N4O6  (cytosol)

12. Enterochelin transport (secretion periplasm)
   Enterochelin [periplasm] + H+ [periplasm] => Enterochelin [extracellular space] + H+ [cytosol]

13. Ferroxidase, EC 1.16.3.1
   4 Fe2+ + 4 H+ + O2 => 4 Iron (Fe3+) + 2 H2O  (periplasm)

14. Iron (III) transport via ABC system (periplasm to cytoplasm), EC 3.6.3.30
   ATP [cytosol] + Iron (Fe3+) [periplasm] + H2O [cytosol] => ADP [cytosol] + Iron (Fe3+) [cytosol] + H+ [cytosol] + Phosphate [cytosol]
   Genes: k141_782_246

15. Mercury (Hg+2) ABC transporter (periplasm)
   ATP [cytosol] + H2O [cytosol] + Mercury charged 2 [cytosol] => ADP [cytosol] + H+ [cytosol] + Mercury charged 2 [periplasm] + Phosphate [cytosol]
   Genes: k141_1066_4 or k141_2395_51 or k141_625_28

16. Manganese Mn2 transport via ABC system periplasm, EC 3.6.3.35
   ATP [cytosol] + H2O [cytosol] + Manganese [periplasm] => ADP [cytosol] + H+ [cytosol] + Manganese [cytosol] + Phosphate [cytosol]
   Genes: (k141_782_136 and k141_782_137) or (k141_782_135 and k141_782_136 and k141_782_137) or (k141_782_137 and k141_782_174 and k141_782_176)

17. Nitrious oxide transport (diffusion)
   Nitrous oxide [periplasm] <=> Nitrous oxide [cytosol]
   Genes: none (spontaneous)

18. Sodium proton antiporter (H:NA is 2) (periplasm)
   2 H+ [periplasm] + Sodium [cytosol] => 2 H+ [cytosol] + Sodium [periplasm]
   Genes: k141_623_3 or k141_623_4

19. Sodium transport out via proton antiport (cytoplasm to periplasm)
   H+ [periplasm] + Sodium [cytosol] => H+ [cytosol] + Sodium [periplasm]
   Genes: k141_2350_123

20. Ammonia reversible transport (periplasm)
   Ammonium [periplasm] <=> Ammonium [cytosol]
   Genes: none (spontaneous)

21. NO transport (diffusion)
   Nitric oxide [periplasm] <=> Nitric oxide [cytosol]
   Genes: none (spontaneous)

22. O2 transport via diffusion (periplasm)
   O2 [periplasm] <=> O2 [cytosol]
   Genes: none (spontaneous)

23. Phosphate reversible transport via symport (periplasm)
   H+ [periplasm] + Phosphate [periplasm] => H+ [cytosol] + Phosphate [cytosol]
   Genes: k141_623_748

24. Salmochelin s2 Fe III import
   H+ [periplasm] + Salmochelin-S2-Fe-III [extracellular space] => H+ [cytosol] + Salmochelin-S2-Fe-III [periplasm]
   Genes: k141_782_18

25. Salmochelin s2 Fe III transport via ABC system periplasm
   ATP [cytosol] + H2O [cytosol] + Salmochelin-S2-Fe-III [periplasm] => ADP [cytosol] + H+ [cytosol] + Phosphate [cytosol] + Salmochelin-S2-Fe-III [cytosol]
   Genes: k141_623_518 and k141_782_12

26. Salmochelin s2 Fe III reduction and offloading
   FADH2 + 2 Salmochelin-S2-Fe-III => FAD + 2 Fe2+ + 4 H+ + 2 Salmochelin-S2  (cytosol)

27. Salmochelin s2 hydrolase
   H2O + Salmochelin-S2 => Salmochelin-S1 + Salmochelin-SX  (cytosol)

28. Salmochelin s1 hydrolase
   H2O + Salmochelin-S1 => 2,3-dihydroxybenzoylserine + Salmochelin-SX + H+  (cytosol)

29. Salmochelin S4 Fe III transport via ABC system periplasm
   ATP [cytosol] + H2O [cytosol] + Salmochelin-S4-Fe-III [periplasm] => ADP [cytosol] + H+ [cytosol] + Phosphate [cytosol] + Salmochelin-S4-Fe-III [cytosol]
   Genes: k141_623_518 and k141_782_12

30. Salmochelin S4 Fe III reduction Fe III unloading
   Reduced riboflavin + 2 Salmochelin-S4-Fe-III => 2 Fe2+ + 4 H+ + Riboflavin C17H20N4O6 + 2 Salmochelin-S4  (cytosol)

31. Salmochelin S4 transport secretion periplasm
   H+ [periplasm] + Salmochelin-S4 [periplasm] => H+ [cytosol] + Salmochelin-S4 [extracellular space]

32. Selenite transport via diffusion, cytosol
   Selenite [extracellular space] <=> Selenite [cytosol]

33. Selenatenate transport via ABC system (periplasm)
   ATP [cytosol] + H2O [cytosol] + Selenate [periplasm] => ADP [cytosol] + H+ [cytosol] + Phosphate [cytosol] + Selenate [cytosol]
   Genes: k141_625_50 or k141_8_2 or (k141_2395_61 and k141_2395_62)

34. Selenate reductase
   Menaquinol 8 + Selenate => H2O + Menaquinone 8 + Selenite  (cytosol)
   Genes: k141_526_1 or k141_782_222 or (k141_1929_2 and k141_2350_104) or (k141_2350_104 and k141_526_1)

35. SELt
   Selenate [extracellular space] <=> Selenate [cytosol]

36. Selenate transport via proton symport (periplasm)
   2 H+ [periplasm] + Selenate [periplasm] => 2 H+ [cytosol] + Selenate [cytosol]
   Genes: k141_625_50

37. Selenite ABC transporter (periplasm)
   ATP [cytosol] + H2O [cytosol] + Selenite [periplasm] => ADP [cytosol] + H+ [cytosol] + Phosphate [cytosol] + Selenite [cytosol]
   Genes: k141_625_50

38. Selenite transport via proton symport (periplasm)
   H+ [periplasm] + Selenite [periplasm] => H+ [cytosol] + Selenite [cytosol]
   Genes: k141_625_50

39. Sulfate transport via ABC system (periplasm), EC 3.6.3.25
   ATP [cytosol] + H2O [cytosol] + Sulfate [periplasm] => ADP [cytosol] + H+ [cytosol] + Phosphate [cytosol] + Sulfate [cytosol]
   Genes: k141_2395_61 or k141_625_50 or k141_8_2 or (k141_782_244 and k141_782_245) or (k141_782_244 and k141_782_245 and k141_782_246)

40. Thiosulfate transport via ABC system (periplasm), EC 3.6.3.25
   ATP [cytosol] + H2O [cytosol] + Thiosulfate [periplasm] => ADP [cytosol] + H+ [cytosol] + Phosphate [cytosol] + Thiosulfate [cytosol]
   Genes: k141_625_50 or k141_8_2

41. Cadmium (Cd+2) ABC transporter (periplasm), EC 3.6.3.3, 3.6.3.46
   ATP [cytosol] + Cadmium [cytosol] + H2O [cytosol] => ADP [cytosol] + Cadmium [periplasm] + H+ [cytosol] + Phosphate [cytosol]
   Genes: k141_1066_4 or k141_2395_51 or k141_625_28

42. Cadmium (+2) transport in via permease (no H+)
   Cadmium [periplasm] => Cadmium [cytosol]

43. Chloride transport out via proton antiport (2:1) (periplasm)
   2 Chloride [cytosol] + H+ [periplasm] => 2 Chloride [periplasm] + H+ [cytosol]
   Genes: k141_2395_133

44. Chloride ion transport in via diffusion (periplasm)
   Chloride [periplasm] => Chloride [cytosol]

45. Cobalt (Co+2) ABC transporter (periplasm)
   ATP [cytosol] + Co2+ [cytosol] + H2O [cytosol] => ADP [cytosol] + Co2+ [periplasm] + H+ [cytosol] + Phosphate [cytosol]
   Genes: k141_1066_4 or k141_2395_51 or k141_625_28 or (k141_665_10 and k141_665_12)

46. Cobalt II transport via ABC system periplasm I
   ATP [cytosol] + Co2+ [periplasm] + H2O [cytosol] => ADP [cytosol] + Co2+ [cytosol] + H+ [cytosol] + Phosphate [cytosol]
   Genes: k141_665_11 or k141_665_12 or (k141_665_10 and k141_665_12)

47. Potassium transport in via proton symport (periplasm)
   H+ [periplasm] + Potassium [periplasm] => H+ [cytosol] + Potassium [cytosol]
   Genes: k141_623_211 or (k141_623_211 and k141_623_212) or (k141_623_730 and k141_623_731)

48. Potassium transport out via proton antiport (periplasm)
   H+ [periplasm] + Potassium [cytosol] => H+ [cytosol] + Potassium [periplasm]

49. Nickle (Ni+2) ABC transporter (periplasm), EC 3.6.3.24
   ATP [cytosol] + H2O [cytosol] + Nickel [cytosol] => ADP [cytosol] + H+ [cytosol] + Nickel [periplasm] + Phosphate [cytosol]
   Genes: k141_1066_4 or k141_2395_51 or k141_625_28

50. Nickel transport via ABC system (uptake, periplasm), EC 3.6.3.24
   ATP [cytosol] + H2O [cytosol] + Nickel [periplasm] => ADP [cytosol] + H+ [cytosol] + Nickel [cytosol] + Phosphate [cytosol]
   Genes: k141_665_11 or k141_782_28 or (k141_2350_134 and k141_782_28) or (k141_665_10 and k141_665_12) or (k141_2350_133 and k141_2350_134 and k141_2350_135) or (k141_2350_134 and k141_2350_135 and k141_782_28) or (k141_2350_134 and k141_2350_135 and k141_623_62 and k141_782_28)

51. Nitrite transport in via proton symport, reversible (periplasm)
   H+ [periplasm] + Nitrite [periplasm] => H+ [cytosol] + Nitrite [cytosol]
   Genes: k141_782_156

52. Nitrate transport in via nitrite antiport (periplasm)
   Nitrite [cytosol] + Nitrate [periplasm] => Nitrite [periplasm] + Nitrate [cytosol]
   Genes: k141_782_156

53. Zinc (Zn+2) ABC transporter, efflux (periplasm), EC 3.6.3.5
   ATP [cytosol] + H2O [cytosol] + Zinc [cytosol] => ADP [cytosol] + H+ [cytosol] + Phosphate [cytosol] + Zinc [periplasm]
   Genes: k141_1066_4 or k141_2395_51 or k141_625_28

54. Zinc (Zn+2) transport via ABC system (periplasm), EC 3.6.3.5
   ATP [cytosol] + H2O [cytosol] + Zinc [periplasm] => ADP [cytosol] + H+ [cytosol] + Phosphate [cytosol] + Zinc [cytosol]
   Genes: k141_707_63 or k141_782_137 or k141_782_175 or (k141_782_137 and k141_782_174 and k141_782_176)

Genes: k141_1066_4, k141_2395_51, k141_625_28, k141_2395_133, k141_665_10, k141_665_12, k141_665_11, k141_623_518, k141_782_18, k141_623_32, k141_782_135, k141_782_136, k141_782_137, k141_782_83, k141_623_519, k141_623_744, k141_623_745, k141_623_746, k141_782_246, k141_782_12, k141_623_211, k141_623_212, k141_623_730, k141_623_731, k141_782_174, k141_782_176, k141_623_3, k141_623_4, k141_2350_123, k141_782_28, k141_2350_134, k141_2350_133, k141_2350_135, k141_623_62, k141_782_156, k141_623_748, k141_526_1, k141_782_222, k141_1929_2, k141_2350_104, k141_625_50, k141_8_2, k141_2395_61, k141_2395_62, k141_782_244, k141_782_245, k141_707_63, k141_782_175

Subsystem: Inorganic Ion Transport and Metabolism